# Fructose and mannose metabolism - Acinetobacter baumannii AYE
KEGG pathway aby00051
Organism: Acinetobacter baumannii AYE (Prokaryotes > Bacteria > other Gammaproteobacteria > Acinetobacter)
Genes are placed on KEGG's reference pathway by orthology. The organism may not use every step.
Class: Metabolism > Carbohydrate metabolism

Reactions
* D-Mannose 6-phosphate <=> D-Mannose 1-phosphate (R01818, EC 5.4.2.8). Catalysed by phosphomannomutase: manB (ABAYE3800); phosphomannomutase / phosphoglucomutase: algC (ABAYE2928).
* D-Fructose 1,6-bisphosphate => D-Fructose 6-phosphate. D-Fructose 1,6-bisphosphate + H2O <=> D-Fructose 6-phosphate + Orthophosphate (R00762, EC 3.1.3.11). Catalysed by fructose-1,6-bisphosphatase I: fbp (ABAYE0899).
* D-Fructose 1,6-bisphosphate <=> D-Glyceraldehyde 3-phosphate. D-Fructose 1,6-bisphosphate <=> Glycerone phosphate + D-Glyceraldehyde 3-phosphate (R01068, EC 4.1.2.13). Catalysed by fructose-bisphosphate aldolase, class II: fda (ABAYE2088).
* D-Glyceraldehyde 3-phosphate <=> Glycerone phosphate (R01015, EC 5.3.1.1). Catalysed by triosephosphate isomerase (TIM): tpiA (ABAYE3443).
* D-Fructose 1-phosphate <=> Glycerone phosphate + D-Glyceraldehyde (R02568, EC 4.1.2.13). Catalysed by fructose-bisphosphate aldolase, class II: fda.
* D-Fructose 1-phosphate => D-Fructose 1,6-bisphosphate. ATP + D-Fructose 1-phosphate <=> ADP + D-Fructose 1,6-bisphosphate (R13203, EC 2.7.1.56). Catalysed by 1-phosphofructokinase: fruK (ABAYE1613).
* D-Fructose => D-Fructose 1-phosphate. Protein N(pi)-phospho-L-histidine + D-Fructose <=> Protein histidine + D-Fructose 1-phosphate (R03232, EC 2.7.1.202). Catalysed by fructose PTS system EIIBC or EIIC component: fruA (ABAYE1612).
* L-Fuculose 1-phosphate => (S)-Lactaldehyde + Glycerone phosphate. L-Fuculose 1-phosphate <=> Glycerone phosphate + (S)-Lactaldehyde (R02262, EC 4.1.2.17). Catalysed by L-fuculose-phosphate aldolase: ABAYE3670.
* L-Fucose => L-Fucono-1,5-lactone. L-Fucose + NAD+ <=> L-Fucono-1,5-lactone + NADH + H+ (R08926, EC 1.1.1.122). Catalysed by D-threo-aldose 1-dehydrogenase: putative oxidoreductase (ABAYE1312).
